# Cardiolipin Biosynthesis CL(a-13:0/i-16:0/a-21:0/i-22:0) (SMP0046632, PW047538)

Organism: Homo sapiens
Category: Disease

## Reactions
1. NADH + Dihydroxyacetone phosphate + Hydrogen Ion => NAD + Glycerol 3-phosphate; catalyst: Glycerol-3-phosphate dehydrogenase [NAD(+)], cytoplasmic (GPD1)
2. Anteisotridecanoyl-CoA + Glycerol 3-phosphate => Coenzyme A + LPA(a-13:0/0:0); catalyst: Glycerol-3-phosphate acyltransferase 1, mitochondrial (GPAM)
3. Isohexadecanoyl-CoA + LPA(a-13:0/0:0) => Coenzyme A + PA(a-13:0/i-16:0); catalyst: 1-acyl-sn-glycerol-3-phosphate acyltransferase epsilon (AGPAT5)
4. Cytidine triphosphate + PA(a-13:0/i-16:0) => CDP-DG(a-13:0/i-16:0) + Pyrophosphate; catalyst: Phosphatidate cytidylyltransferase 2 (CDS2); EC 2.7.7.41
5. CDP-DG(a-13:0/i-16:0) + Glycerol 3-phosphate => Cytidine monophosphate + PGP(a-13:0/i-16:0); catalyst: CDP-diacylglycerol--glycerol-3-phosphate 3-phosphatidyltransferase, mitochondrial (PGS1); EC 2.7.8.5
6. Water + PGP(a-13:0/i-16:0) => Phosphate + PG(a-13:0/i-16:0); catalyst: Phosphatidylglycerophosphatase and protein-tyrosine phosphatase 1 (PTPMT1)
7. CDP-DG(a-21:0/i-22:0) + PG(a-13:0/i-16:0) => Cytidine monophosphate + CL(a-13:0/i-16:0/a-21:0/i-22:0); catalyst: Cardiolipin synthase (CRLS1)

## Linked pathways
Glycolysis via Dihydroxyacetone phosphate

## Proteins
Phosphatidate cytidylyltransferase 2 (CDS2, O95674); Cardiolipin synthase (CRLS1, Q9UJA2); CDP-diacylglycerol--glycerol-3-phosphate 3-phosphatidyltransferase, mitochondrial (PGS1, Q32NB8); Glycerol-3-phosphate acyltransferase 1, mitochondrial (GPAM, Q9HCL2); Glycerol-3-phosphate dehydrogenase [NAD(+)], cytoplasmic (GPD1, P21695); Phosphatidylglycerophosphatase and protein-tyrosine phosphatase 1 (PTPMT1, Q8WUK0); 1-acyl-sn-glycerol-3-phosphate acyltransferase epsilon (AGPAT5, Q9NUQ2)

## Metabolites
Anteisotridecanoyl-CoA; CDP-DG(a-13:0/i-16:0); CDP-DG(a-21:0/i-22:0); CL(a-13:0/i-16:0/a-21:0/i-22:0); Coenzyme A; Cytidine monophosphate; Cytidine triphosphate; Dihydroxyacetone phosphate; Glycerol 3-phosphate; Hydrogen Ion; Isohexadecanoyl-CoA; LPA(a-13:0/0:0); NAD; NADH; PA(a-13:0/i-16:0); PG(a-13:0/i-16:0); PGP(a-13:0/i-16:0); Phosphate; Pyrophosphate; Water

## Summary
Cardiolipin (CL) is an important component of the inner mitochondrial membrane where it constitutes about 20% of the total lipid composition. It is essential for the optimal function of numerous enzymes that are involved in mitochondrial energy metabolism. (Wikipedia) Cardiolipin biosynthesis occurs mainly in the mitochondria, but there also exists an alternative synthesis route for CDP-diacylglycerol that takes place in the endoplasmic reticulum. This second route may supplement this pathway. All membrane-localized enzymes are coloured dark green in the image. First, dihydroxyacetone phosphate (or glycerone phosphate) from glycolysis is used by the cytosolic enzyme glycerol-3-phosphate dehydrogenase [NAD(+)] to synthesize sn-glycerol 3-phosphate. Second, the mitochondrial outer membrane enzyme glycerol-3-phosphate acyltransferase esterifies an acyl-group to the sn-1 position of sn-glycerol 3-phosphate to form 1-acyl-sn-glycerol 3-phosphate (lysophosphatidic acid or LPA). Third, the enzyme 1-acyl-sn-glycerol-3-phosphate acyltransferase converts LPA into phosphatidic acid (PA or 1,2-diacyl-sn-glycerol 3-phosphate) by esterifying an acyl-group to the sn-2 position of the glycerol backbone. PA is then transferred to the inner mitochondrial membrane to continue cardiolipin synthesis. Fourth, magnesium-dependent phosphatidate cytidylyltransferase catalyzes the conversion of PA into CDP-diacylglycerol. Fifth, CDP-diacylglycerol--glycerol-3-phosphate 3-phosphatidyltransferase synthesizes phosphatidylglycerophosphate (PGP). Sixth, phosphatidylglycerophosphatase and protein-tyrosine phosphatase dephosphorylates PGP to form phosphatidylglycerol (PG). Last, cardiolipin synthase catalyzes the synthesis of cardiolipin by transferring a phosphatidyl group from a second CDP-diacylglycerol to PG. It requires a divalent metal cation cofactor. Newly synthesized cardiolipins undergo remodeling, a process carried out by the enzyme tafazzin. A mutated tafazzin gene disrupts this post-synthetic remodeling and causes Barth syndrome (BTHS), an X-linked human disease (PMID: 16973164). BTHS patients seem to lack acyl specificity and consequently, many potential cardiolipin species can exist (PMID: 16226238).

## References
PMID 16678169, PMID 21173190, PMID 22409430, PMID 18238778, PMID 16460752, PMID 24549054, PMID 7772607, PMID 14702039, PMID 17974005